ATP biosynthesis in an organism or community that the file does not name
Subsystem of L_lactis_3A (DriesClose/Validation-PaRMMoSaHN), a genome-scale metabolic model of an organism or community that the file does not name. It holds 3 reactions and 16 genes.

1. ATP phosphohydrolase (protein-secreting), EC 7.1.2.2, 3.6.3.14
   H2O + ATP → Phosphate + H+ + ADP  (cytosol)
   Genes: (EABAIN_09625 and EABAIN_09635) or EABAIN_01215 or EABAIN_01505 or EABAIN_01510 or EABAIN_01770 or EABAIN_01775 or EABAIN_03895 or EABAIN_05365 or EABAIN_05520 or EABAIN_06840 or EABAIN_06845 or EABAIN_09280 or EABAIN_09285 or EABAIN_09605 or EABAIN_09790

2. F(1)-ATPase, EC 7.1.2.2, 3.6.3.14
   Phosphate [cytosol] + ADP [cytosol] + 4 H+ [extracellular space] → H2O [cytosol] + 3 H+ [cytosol] + ATP [cytosol]
   Genes: EABAIN_09625 and EABAIN_09635

3. ATP synthase (three protons for one ATP), EC 7.1.2.2, 3.6.3.14
   H2O [cytosol] + 2 H+ [cytosol] + ATP [cytosol] → Phosphate [cytosol] + ADP [cytosol] + 3 H+ [extracellular space]
   Genes: EABAIN_09625 and EABAIN_09635